# Biosynthesis of cofactors - Kocuria palustris
KEGG pathway kpl01240
Organism: Kocuria palustris (Prokaryotes > Bacteria > Actinomycetota > Kocuria)
Derived from the reference map by orthology, which does not show that the pathway is active here.
Class: Pathway map

Tetrahydrofolate biosynthesis, GTP => THF (module M00126, complete in this genome):
1) GTP => Formamidopyrimidine nucleoside triphosphate. GTP + H2O <=> Formamidopyrimidine nucleoside triphosphate (R00428, EC 3.5.4.16). Catalysed by GTP cyclohydrolase IA: KPaMU14_01550.
2) Formamidopyrimidine nucleoside triphosphate => 2,5-Diaminopyrimidine nucleoside triphosphate. Formamidopyrimidine nucleoside triphosphate + H2O <=> 2,5-Diaminopyrimidine nucleoside triphosphate + Formate (R05046, EC 3.5.4.16). Catalysed by GTP cyclohydrolase IA: KPaMU14_01550.
3) 2,5-Diaminopyrimidine nucleoside triphosphate <=> 2,5-Diamino-6-(5'-triphosphoryl-3',4'-trihydroxy-2'-oxopentyl)-amino-4-oxopyrimidine (R05048, EC 3.5.4.16). Catalysed by GTP cyclohydrolase IA: KPaMU14_01550.
4) 2,5-Diamino-6-(5'-triphosphoryl-3',4'-trihydroxy-2'-oxopentyl)-amino-4-oxopyrimidine => 7,8-Dihydroneopterin 3'-triphosphate. 7,8-Dihydroneopterin 3'-triphosphate + H2O <=> 2,5-Diamino-6-(5'-triphosphoryl-3',4'-trihydroxy-2'-oxopentyl)-amino-4-oxopyrimidine (R04639, EC 3.5.4.16). Catalysed by GTP cyclohydrolase IA: KPaMU14_01550.
5) 7,8-Dihydroneopterin 3'-triphosphate => Dihydroneopterin phosphate. Reaction R04638. No gene is listed for this step.
6) Dihydroneopterin phosphate => 7,8-Dihydroneopterin. Reaction R04621. No gene is listed for this step.
- Alternative to steps 5-6: 7,8-Dihydroneopterin 3'-triphosphate => 7,8-Dihydroneopterin. 7,8-Dihydroneopterin 3'-triphosphate + 3 H2O <=> 7,8-Dihydroneopterin + 3 Orthophosphate (R04620, EC 3.1.3.1). Catalysed by alkaline phosphatase D: KPaMU14_02455, KPaMU14_09680.
7) 7,8-Dihydroneopterin => 6-(Hydroxymethyl)-7,8-dihydropterin. 7,8-Dihydroneopterin <=> Glycolaldehyde + 6-(Hydroxymethyl)-7,8-dihydropterin (R03504, EC 4.1.2.25). Catalysed by 7,8-dihydroneopterin aldolase/epimerase/oxygenase: KPaMU14_01560.
8) 6-(Hydroxymethyl)-7,8-dihydropterin => 6-Hydroxymethyl-7,8-dihydropterin diphosphate. ATP + 6-(Hydroxymethyl)-7,8-dihydropterin <=> AMP + 6-Hydroxymethyl-7,8-dihydropterin diphosphate (R03503, EC 2.7.6.3). Catalysed by 2-amino-4-hydroxy-6-hydroxymethyldihydropteridine diphosphokinase: KPaMU14_01565.
9) From the product of step 7: 6-(Hydroxymethyl)-7,8-dihydropterin => Dihydropteroate. 6-(Hydroxymethyl)-7,8-dihydropterin + 4-Aminobenzoate <=> Dihydropteroate + H2O (R03066, EC 2.5.1.15). Catalysed by dihydropteroate synthase: KPaMU14_01555, KPaMU14_03670.
10) From the product of step 8: 6-Hydroxymethyl-7,8-dihydropterin diphosphate => Dihydropteroate. 6-Hydroxymethyl-7,8-dihydropterin diphosphate + 4-Aminobenzoate <=> Diphosphate + Dihydropteroate (R03067, EC 2.5.1.15). Catalysed by dihydropteroate synthase: KPaMU14_01555, KPaMU14_03670.
11) Dihydropteroate => Dihydrofolate. ATP + Dihydropteroate + L-Glutamate <=> ADP + Orthophosphate + Dihydrofolate (R02237, EC 6.3.2.12, 6.3.2.17). Catalysed by dihydrofolate synthase / folylpolyglutamate synthase: KPaMU14_05145.
12) Dihydrofolate <=> Tetrahydrofolate. Tetrahydrofolate + NAD+ <=> Dihydrofolate + NADH + H+ (R00936, EC 1.5.1.3). Catalysed by dihydrofolate reductase: KPaMU14_10105. Alternatively: Tetrahydrofolate + NADP+ <=> Dihydrofolate + NADPH + H+ (R00939, EC 1.5.1.3). Catalysed by dihydrofolate reductase: KPaMU14_10105.

Pyrimidine ribonucleotide biosynthesis, UMP => UDP/UTP,CDP/CTP (module M00052, complete in this genome):
1) UMP <=> UDP. ATP + UMP <=> ADP + UDP (R00158, EC 2.7.4.22). Catalysed by uridylate kinase: pyrH (KPaMU14_08245).
2) UDP <=> UTP. ATP + UDP <=> ADP + UTP (R00156, EC 2.7.4.6). Catalysed by nucleoside-diphosphate kinase: KPaMU14_05170.
3) UTP => CTP. ATP + UTP + Ammonia <=> ADP + Orthophosphate + CTP (R00571, EC 6.3.4.2). Catalysed by CTP synthase: KPaMU14_07750. Alternatively: ATP + UTP + L-Glutamine + H2O <=> ADP + Orthophosphate + CTP + L-Glutamate (R00573, EC 6.3.4.2). Catalysed by CTP synthase: KPaMU14_07750.
4) CTP <=> CDP. ATP + CDP <=> ADP + CTP (R00570, EC 2.7.4.6). Catalysed by nucleoside-diphosphate kinase: KPaMU14_05170.

Coenzyme A biosynthesis, pantothenate => CoA (module M00120, complete in this genome):
1) Pantothenate => D-4'-Phosphopantothenate. ATP + Pantothenate <=> ADP + D-4'-Phosphopantothenate (R03018, EC 2.7.1.33). Catalysed by type I pantothenate kinase: KPaMU14_09740.
2) D-4'-Phosphopantothenate => (R)-4'-Phosphopantothenoyl-L-cysteine. CTP + D-4'-Phosphopantothenate + L-Cysteine <=> CMP + Diphosphate + (R)-4'-Phosphopantothenoyl-L-cysteine (R04231, EC 6.3.2.5). Catalysed by phosphopantothenoylcysteine decarboxylase / phosphopantothenate---cysteine ligase: KPaMU14_05735.
3) (R)-4'-Phosphopantothenoyl-L-cysteine => Pantetheine 4'-phosphate. (R)-4'-Phosphopantothenoyl-L-cysteine <=> Pantetheine 4'-phosphate + CO2 (R03269, EC 4.1.1.36). Catalysed by phosphopantothenoylcysteine decarboxylase / phosphopantothenate---cysteine ligase: KPaMU14_05735.
4) Pantetheine 4'-phosphate => Dephospho-CoA. ATP + Pantetheine 4'-phosphate <=> Diphosphate + Dephospho-CoA (R03035, EC 2.7.7.3). Catalysed by pantetheine-phosphate adenylyltransferase: KPaMU14_04515.
5) Dephospho-CoA => CoA. ATP + Dephospho-CoA <=> ADP + CoA (R00130, EC 2.7.1.24). Catalysed by dephospho-CoA kinase: KPaMU14_06045.

Biotin biosynthesis, pimeloyl-ACP/CoA => biotin (module M00123, complete in this genome):
1) Pimeloyl-[acyl-carrier protein] => 8-Amino-7-oxononanoate. Pimeloyl-[acyl-carrier protein] + L-Alanine <=> 8-Amino-7-oxononanoate + Acyl-carrier protein + CO2 (R10124, EC 2.3.1.47). Catalysed by 8-amino-7-oxononanoate synthase: KPaMU14_08370.
2) New starting compound: Pimeloyl-CoA => 8-Amino-7-oxononanoate. Pimeloyl-CoA + L-Alanine <=> 8-Amino-7-oxononanoate + CoA + CO2 (R03210, EC 2.3.1.47). Catalysed by 8-amino-7-oxononanoate synthase: KPaMU14_08370.
3) 8-Amino-7-oxononanoate => 7,8-Diaminononanoate. S-Adenosyl-L-methionine + 8-Amino-7-oxononanoate <=> S-Adenosyl-4-methylthio-2-oxobutanoate + 7,8-Diaminononanoate (R03231, EC 2.6.1.62). Catalysed by adenosylmethionine---8-amino-7-oxononanoate aminotransferase: KPaMU14_08365.
4) 7,8-Diaminononanoate => Dethiobiotin. ATP + 7,8-Diaminononanoate + CO2 <=> ADP + Orthophosphate + Dethiobiotin (R03182, EC 6.3.3.3). Catalysed by dethiobiotin synthetase: KPaMU14_08375.
5) Dethiobiotin => Biotin. Dethiobiotin + Sulfur donor + 2 S-Adenosyl-L-methionine + 2 e- + 2 H+ <=> Biotin + 2 L-Methionine + 2 5'-Deoxyadenosine (R01078, EC 2.8.1.6). Catalysed by biotin synthase: KPaMU14_08360.

Adenine ribonucleotide biosynthesis, IMP => ADP,ATP (module M00049, complete in this genome):
1) IMP => N6-(1,2-Dicarboxyethyl)-AMP. GTP + IMP + L-Aspartate <=> GDP + Orthophosphate + N6-(1,2-Dicarboxyethyl)-AMP (R01135, EC 6.3.4.4). Catalysed by adenylosuccinate synthase: KPaMU14_11440.
2) N6-(1,2-Dicarboxyethyl)-AMP => AMP. N6-(1,2-Dicarboxyethyl)-AMP <=> Fumarate + AMP (R01083, EC 4.3.2.2). Catalysed by adenylosuccinate lyase: KPaMU14_11000.
3) AMP => ADP. ATP + AMP <=> 2 ADP (R00127, EC 2.7.4.3). Catalysed by adenylate kinase: KPaMU14_09815.
4) ADP => ATP. ATP + NDP <=> ADP + Nucleoside triphosphate (R00331, EC 2.7.4.6). Catalysed by nucleoside-diphosphate kinase: KPaMU14_05170.

Lipoic acid biosynthesis, plants and bacteria, octanoyl-ACP => dihydrolipoyl-E2/H (module M00881, complete in this genome):
1) Octanoyl-[acp] => [Lipoyl-carrier protein E2]-N6-octanoyl-L-lysine. Octanoyl-[acp] + Lipoyl-carrier protein E2 <=> [Lipoyl-carrier protein E2]-N6-octanoyl-L-lysine + Acyl-carrier protein (R12427, EC 2.3.1.181). Catalysed by lipoyl(octanoyl) transferase: KPaMU14_07120.
2) [Lipoyl-carrier protein E2]-N6-octanoyl-L-lysine => Enzyme N6-(dihydrolipoyl)lysine. [Lipoyl-carrier protein E2]-N6-octanoyl-L-lysine + [Fe-S] cluster scaffold protein carrying a [4Fe-4S]2+ cluster + 2 S-Adenosyl-L-methionine + 2 Reduced [2Fe-2S] ferredoxin + 8 H+ <=> Enzyme N6-(dihydrolipoyl)lysine + [Fe-S] cluster scaffold protein + 2 Hydrogen sulfide + 4 Fe2+ + 2 L-Methionine + 2 5'-Deoxyadenosine + 2 Oxidized [2Fe-2S] ferredoxin (R12423, EC 2.8.1.8). Catalysed by lipoyl synthase: KPaMU14_07125.
3) From the substrate of step 1: Octanoyl-[acp] => [Glycine cleavage system H]-N6-octanoyl-L-lysine. Octanoyl-[acp] + Glycine cleavage system H <=> [Glycine cleavage system H]-N6-octanoyl-L-lysine + Acyl-carrier protein (R12428, EC 2.3.1.181). Catalysed by lipoyl(octanoyl) transferase: KPaMU14_07120.
4) [Glycine cleavage system H]-N6-octanoyl-L-lysine => Dihydrolipoylprotein. [Glycine cleavage system H]-N6-octanoyl-L-lysine + [Fe-S] cluster scaffold protein carrying a [4Fe-4S]2+ cluster + 2 S-Adenosyl-L-methionine + 2 Reduced [2Fe-2S] ferredoxin + 8 H+ <=> Dihydrolipoylprotein + [Fe-S] cluster scaffold protein + 2 Hydrogen sulfide + 4 Fe2+ + 2 L-Methionine + 2 5'-Deoxyadenosine + 2 Oxidized [2Fe-2S] ferredoxin (R12424, EC 2.8.1.8). Catalysed by lipoyl synthase: KPaMU14_07125.

Heme biosynthesis, plants and bacteria, glutamate => heme (module M00121, partly present):
1) L-Glutamate => L-Glutamyl-tRNA(Glu). tRNA(Glu) + L-Glutamate + ATP <=> L-Glutamyl-tRNA(Glu) + Diphosphate + AMP (R05578, EC 6.1.1.17). Catalysed by glutamyl-tRNA synthetase: KPaMU14_04415, KPaMU14_10290.
2) L-Glutamyl-tRNA(Glu) => (S)-4-Amino-5-oxopentanoate. L-Glutamyl-tRNA(Glu) + NADPH + H+ <=> (S)-4-Amino-5-oxopentanoate + tRNA(Glu) + NADP+ (R04109, EC 1.2.1.70). Catalysed by glutamyl-tRNA reductase: KPaMU14_03535.
3) (S)-4-Amino-5-oxopentanoate => 5-Aminolevulinate. 5-Aminolevulinate <=> (S)-4-Amino-5-oxopentanoate (R02272, EC 5.4.3.8). Catalysed by glutamate-1-semialdehyde 2,1-aminomutase: KPaMU14_03575.
4) 5-Aminolevulinate => Porphobilinogen. 2 5-Aminolevulinate <=> Porphobilinogen + 2 H2O (R00036, EC 4.2.1.24). Catalysed by porphobilinogen synthase: KPaMU14_03570.
5) Porphobilinogen => Hydroxymethylbilane. 4 Porphobilinogen + H2O <=> Hydroxymethylbilane + 4 Ammonia (R00084, EC 2.5.1.61). Catalysed by hydroxymethylbilane synthase: KPaMU14_03560.
6) Hydroxymethylbilane => Uroporphyrinogen III. Hydroxymethylbilane <=> Uroporphyrinogen III + H2O (R03165, EC 4.2.1.75). Catalysed by uroporphyrinogen-III synthase: KPaMU14_03565.
7) Uroporphyrinogen III => Coproporphyrinogen III. Uroporphyrinogen III <=> Coproporphyrinogen III + 4 CO2 (R03197, EC 4.1.1.37). Catalysed by uroporphyrinogen decarboxylase: KPaMU14_03540.
8) Coproporphyrinogen III => Protoporphyrinogen IX. Reaction R03220 or R06895. No gene is listed for this step.
9) Protoporphyrinogen IX => Protoporphyrin. Protoporphyrinogen IX + 3 Oxygen <=> Protoporphyrin + 3 Hydrogen peroxide (R03222, EC 1.3.3.4). Catalysed by protoporphyrinogen/coproporphyrinogen III oxidase: KPaMU14_03545.
10) Protoporphyrin => Heme. Protoporphyrin + Fe2+ <=> Heme + 2 H+ (R00310, EC 4.98.1.1). Catalysed by protoporphyrin/coproporphyrin ferrochelatase: KPaMU14_03555.

Heme biosynthesis, bacteria, glutamyl-tRNA => coproporphyrin III => heme (module M00926, partly present):
1) L-Glutamyl-tRNA(Glu) => (S)-4-Amino-5-oxopentanoate. Reaction R04109 (KPaMU14_03535), as in step 2 of module M00121.
2) (S)-4-Amino-5-oxopentanoate => 5-Aminolevulinate. Reaction R02272 (KPaMU14_03575), as in step 3 of module M00121.
3) 5-Aminolevulinate => Porphobilinogen. Reaction R00036 (KPaMU14_03570), as in step 4 of module M00121.
4) Porphobilinogen => Hydroxymethylbilane. Reaction R00084 (KPaMU14_03560), as in step 5 of module M00121.
5) Hydroxymethylbilane => Uroporphyrinogen III. Reaction R03165 (KPaMU14_03565), as in step 6 of module M00121.
6) Uroporphyrinogen III => Coproporphyrinogen III. Reaction R03197 (KPaMU14_03540), as in step 7 of module M00121.
7) Coproporphyrinogen III => Coproporphyrin III. Coproporphyrinogen III + 3 Oxygen <=> Coproporphyrin III + 3 Hydrogen peroxide (R04178, EC 1.3.3.15). Catalysed by protoporphyrinogen/coproporphyrinogen III oxidase: KPaMU14_03545.
8) Coproporphyrin III => Fe-coproporphyrin III. Fe-coproporphyrin III + 2 H+ <=> Coproporphyrin III + Fe2+ (R11329, EC 4.99.1.9). Catalysed by protoporphyrin/coproporphyrin ferrochelatase: KPaMU14_03555.
9) Fe-coproporphyrin III => Heme. Reaction R11522. No gene is listed for this step.

Menaquinone biosynthesis, chorismate (+ polyprenyl-PP) => menaquinol (module M00116, partly present):
1) Chorismate <=> Isochorismate (R01717, EC 5.4.4.2). Catalysed by menaquinone-specific isochorismate synthase: KPaMU14_10255.
2) Isochorismate => 2-Succinyl-5-enolpyruvyl-6-hydroxy-3-cyclohexene-1-carboxylate. Isochorismate + 2-Oxoglutarate <=> 2-Succinyl-5-enolpyruvyl-6-hydroxy-3-cyclohexene-1-carboxylate + CO2 (R08165, EC 2.2.1.9). Catalysed by 2-succinyl-5-enolpyruvyl-6-hydroxy-3-cyclohexene-1-carboxylate synthase: KPaMU14_10265.
3) 2-Succinyl-5-enolpyruvyl-6-hydroxy-3-cyclohexene-1-carboxylate => (1R,6R)-6-Hydroxy-2-succinylcyclohexa-2,4-diene-1-carboxylate. Reaction R08166. No gene is listed for this step.
4) (1R,6R)-6-Hydroxy-2-succinylcyclohexa-2,4-diene-1-carboxylate => 2-Succinylbenzoate. 2-Succinylbenzoate + H2O <=> (1R,6R)-6-Hydroxy-2-succinylcyclohexa-2,4-diene-1-carboxylate (R04031, EC 4.2.1.113). Catalysed by o-succinylbenzoate synthase: KPaMU14_10275.
5) 2-Succinylbenzoate => 2-Succinylbenzoyl-CoA. ATP + 2-Succinylbenzoate + CoA <=> AMP + Diphosphate + 2-Succinylbenzoyl-CoA (R04030, EC 6.2.1.26). Catalysed by o-succinylbenzoate---CoA ligase: KPaMU14_10310.
6) 2-Succinylbenzoyl-CoA => 1,4-Dihydroxy-2-naphthoyl-CoA. 2-Succinylbenzoyl-CoA <=> 1,4-Dihydroxy-2-naphthoyl-CoA + H2O (R07263, EC 4.1.3.36). Catalysed by naphthoate synthase: KPaMU14_10305.
7) 1,4-Dihydroxy-2-naphthoyl-CoA => 1,4-Dihydroxy-2-naphthoate. Reaction R07262. No gene is listed for this step.
8) 1,4-Dihydroxy-2-naphthoate + all-trans-Polyprenyl diphosphate => Demethylmenaquinol. all-trans-Polyprenyl diphosphate + 1,4-Dihydroxy-2-naphthoate <=> Demethylmenaquinol + Diphosphate + CO2 (R10757, EC 2.5.1.74). Catalysed by 1,4-dihydroxy-2-naphthoate polyprenyltransferase: KPaMU14_10315.
9) Demethylmenaquinol => Menaquinol. Demethylmenaquinol + S-Adenosyl-L-methionine <=> Menaquinol + S-Adenosyl-L-homocysteine (R09736, EC 2.1.1.163). Catalysed by demethylmenaquinone methyltransferase / 2-methoxy-6-polyprenyl-1,4-benzoquinol methylase: KPaMU14_10250.

De novo pyrimidine biosynthesis, glutamine (+ PRPP) => UMP (module M00051, partly present):
1) L-Glutamine => Carbamoyl phosphate. 2 ATP + L-Glutamine + HCO3- + H2O <=> 2 ADP + Orthophosphate + L-Glutamate + Carbamoyl phosphate (R00575, EC 6.3.5.5). Catalysed by carbamoyl-phosphate synthase large subunit: carB (KPaMU14_05710); carbamoyl-phosphate synthase small subunit: KPaMU14_05705.
2) Carbamoyl phosphate => N-Carbamoyl-L-aspartate. Carbamoyl phosphate + L-Aspartate <=> Orthophosphate + N-Carbamoyl-L-aspartate (R01397, EC 2.1.3.2). Catalysed by aspartate carbamoyltransferase catalytic subunit: KPaMU14_05690.
3) N-Carbamoyl-L-aspartate => (S)-Dihydroorotate. (S)-Dihydroorotate + H2O <=> N-Carbamoyl-L-aspartate (R01993, EC 3.5.2.3). Catalysed by dihydroorotase: KPaMU14_05695.
4) (S)-Dihydroorotate => Orotate. (S)-Dihydroorotate + Quinone <=> Orotate + Hydroquinone (R01868, EC 1.3.5.2). Catalysed by dihydroorotate dehydrogenase: KPaMU14_05885.
5) Orotate + 5-Phospho-alpha-D-ribose 1-diphosphate => Orotidine 5'-phosphate. Orotidine 5'-phosphate + Diphosphate <=> Orotate + 5-Phospho-alpha-D-ribose 1-diphosphate (R01870, EC 2.4.2.10). Catalysed by orotate phosphoribosyltransferase: KPaMU14_11495.
6) Orotidine 5'-phosphate => UMP. Orotidine 5'-phosphate <=> UMP + CO2 (R00965, EC 4.1.1.23). Catalysed by orotidine-5'-phosphate decarboxylase: KPaMU14_05715.

Pimeloyl-ACP biosynthesis, BioC-BioH pathway, malonyl-ACP => pimeloyl-ACP (module M00572, partly present):
1) Malonyl-[acyl-carrier protein] => Malonyl-[acp] methyl ester. Reaction R09543. No gene is listed for this step.
2) Malonyl-[acp] methyl ester => 3-Ketoglutaryl-[acp] methyl ester. Malonyl-[acp] methyl ester + Malonyl-[acyl-carrier protein] <=> 3-Ketoglutaryl-[acp] methyl ester + CO2 + Acyl-carrier protein (R10115, EC 2.3.1.179). Catalysed by 3-oxoacyl-[acyl-carrier-protein] synthase II: KPaMU14_04700, KPaMU14_09095, KPaMU14_09110.
3) 3-Ketoglutaryl-[acp] methyl ester => 3-Hydroxyglutaryl-[acp] methyl ester. 3-Ketoglutaryl-[acp] methyl ester + NADPH + H+ <=> 3-Hydroxyglutaryl-[acp] methyl ester + NADP+ (R10116, EC 1.1.1.100). Catalysed by 3-oxoacyl-[acyl-carrier protein] reductase: KPaMU14_06295, fabG (KPaMU14_08505), KPaMU14_08885, KPaMU14_09130.
4) 3-Hydroxyglutaryl-[acp] methyl ester => Enoylglutaryl-[acp] methyl ester. 3-Hydroxyglutaryl-[acp] methyl ester <=> Enoylglutaryl-[acp] methyl ester + H2O (R10117, EC 4.2.1.59). Catalysed by 3-hydroxyacyl-[acyl-carrier-protein] dehydratase: KPaMU14_09115.
5) Enoylglutaryl-[acp] methyl ester => Glutaryl-[acp] methyl ester. Reaction R10118. No gene is listed for this step.
6) Glutaryl-[acp] methyl ester => 3-Ketopimeloyl-[acp] methyl ester. Glutaryl-[acp] methyl ester + Malonyl-[acyl-carrier protein] <=> 3-Ketopimeloyl-[acp] methyl ester + CO2 + Acyl-carrier protein (R10119, EC 2.3.1.179). Catalysed by 3-oxoacyl-[acyl-carrier-protein] synthase II: KPaMU14_04700, KPaMU14_09095, KPaMU14_09110.
7) 3-Ketopimeloyl-[acp] methyl ester => 3-Hydroxypimeloyl-[acp] methyl ester. 3-Ketopimeloyl-[acp] methyl ester + NADPH + H+ <=> 3-Hydroxypimeloyl-[acp] methyl ester + NADP+ (R10120, EC 1.1.1.100). Catalysed by 3-oxoacyl-[acyl-carrier protein] reductase: KPaMU14_06295, fabG, KPaMU14_08885, KPaMU14_09130.
8) 3-Hydroxypimeloyl-[acp] methyl ester => Enoylpimeloyl-[acp] methyl ester. 3-Hydroxypimeloyl-[acp] methyl ester <=> Enoylpimeloyl-[acp] methyl ester + H2O (R10121, EC 4.2.1.59). Catalysed by 3-hydroxyacyl-[acyl-carrier-protein] dehydratase: KPaMU14_09115.
9) Enoylpimeloyl-[acp] methyl ester => Pimeloyl-[acyl-carrier protein] methyl ester. Reaction R10122. No gene is listed for this step.
10) Pimeloyl-[acyl-carrier protein] methyl ester => Pimeloyl-[acyl-carrier protein]. Reaction R09725. No gene is listed for this step.

C1-unit interconversion, prokaryotes (module M00140, partly present):
1) Tetrahydrofolate => 5,10-Methylenetetrahydrofolate. 5,10-Methylenetetrahydrofolate + Glycine + H2O <=> Tetrahydrofolate + L-Serine (R00945, EC 2.1.2.1). Catalysed by glycine hydroxymethyltransferase: KPaMU14_02530.
2) 5,10-Methylenetetrahydrofolate <=> 5,10-Methenyltetrahydrofolate. 5,10-Methylenetetrahydrofolate + NADP+ <=> 5,10-Methenyltetrahydrofolate + NADPH (R01220, EC 1.5.1.5). Catalysed by methylenetetrahydrofolate dehydrogenase (NADP+) / methenyltetrahydrofolate cyclohydrolase: KPaMU14_02535.
3) 5,10-Methenyltetrahydrofolate <=> 10-Formyltetrahydrofolate. 5,10-Methenyltetrahydrofolate + H2O <=> 10-Formyltetrahydrofolate + H+ (R01655, EC 3.5.4.9). Catalysed by methylenetetrahydrofolate dehydrogenase (NADP+) / methenyltetrahydrofolate cyclohydrolase: KPaMU14_02535.
4) 10-Formyltetrahydrofolate => Tetrahydrofolate. Reaction R00943. No gene is listed for this step.

Pantothenate biosynthesis, valine/L-aspartate => pantothenate (module M00119, partly present):
1) L-Valine <=> 3-Methyl-2-oxobutanoic acid. L-Valine + 2-Oxoglutarate <=> 3-Methyl-2-oxobutanoic acid + L-Glutamate (R01214, EC 2.6.1.42). Catalysed by branched-chain amino acid aminotransferase: KPaMU14_04405.
2) 3-Methyl-2-oxobutanoic acid => 2-Dehydropantoate. 5,10-Methylenetetrahydrofolate + 3-Methyl-2-oxobutanoic acid + H2O <=> Tetrahydrofolate + 2-Dehydropantoate (R01226, EC 2.1.2.11). Catalysed by 3-methyl-2-oxobutanoate hydroxymethyltransferase: KPaMU14_07155.
3) 2-Dehydropantoate => (R)-Pantoate. Reaction R02472. No gene is listed for this step.
4) New starting compound: L-Aspartate => beta-Alanine. L-Aspartate <=> beta-Alanine + CO2 (R00489, EC 4.1.1.11). Catalysed by aspartate 1-decarboxylase: KPaMU14_10800.
5) (R)-Pantoate + beta-Alanine => Pantothenate. Reaction R02473. No gene is listed for this step.

Thiamine biosynthesis, archaea, AIR (+ NAD+) => TMP/TPP (module M00896, partly present):
1) Glycine + NAD+ => ADP-5-ethyl-4-methylthiazole-2-carboxylate. Reaction R12026. No gene is listed for this step.
2) ADP-5-ethyl-4-methylthiazole-2-carboxylate => 2-(2-Carboxy-4-methylthiazol-5-yl)ethyl phosphate. Reaction R10711. No gene is listed for this step.
3) New starting compound: Aminoimidazole ribotide => 4-Amino-2-methyl-5-(phosphooxymethyl)pyrimidine. Reaction R03472. No gene is listed for this step.
4) 4-Amino-2-methyl-5-(phosphooxymethyl)pyrimidine => 4-Amino-5-hydroxymethyl-2-methylpyrimidine diphosphate. ATP + 4-Amino-2-methyl-5-(phosphooxymethyl)pyrimidine <=> ADP + 4-Amino-5-hydroxymethyl-2-methylpyrimidine diphosphate (R04509, EC 2.7.4.7). Catalysed by hydroxymethylpyrimidine/phosphomethylpyrimidine kinase: KPaMU14_05205.
5) 4-Amino-5-hydroxymethyl-2-methylpyrimidine diphosphate + 2-(2-Carboxy-4-methylthiazol-5-yl)ethyl phosphate => Thiamin monophosphate. 4-Amino-5-hydroxymethyl-2-methylpyrimidine diphosphate + 2-(2-Carboxy-4-methylthiazol-5-yl)ethyl phosphate <=> Thiamin monophosphate + Diphosphate + CO2 (R10712, EC 2.5.1.3). Catalysed by thiamine-phosphate pyrophosphorylase: KPaMU14_05200, KPaMU14_08490.
6) Thiamin monophosphate => Thiamin diphosphate. ATP + Thiamin monophosphate <=> ADP + Thiamin diphosphate (R00617, EC 2.7.4.16). Catalysed by thiamine-monophosphate kinase: KPaMU14_04485.

Further reactions:
- GTP => 2,5-Diamino-6-(5-phospho-D-ribosylamino)pyrimidin-4(3H)-one. GTP + 4 H2O <=> Formate + 2,5-Diamino-6-(5-phospho-D-ribosylamino)pyrimidin-4(3H)-one + 2 Orthophosphate (R00425, EC 3.5.4.25). Catalysed by GTP cyclohydrolase II: KPaMU14_06825.
- 2,5-Diamino-6-(5-phospho-D-ribosylamino)pyrimidin-4(3H)-one => 5-Amino-6-(5'-phosphoribosylamino)uracil. 2,5-Diamino-6-(5-phospho-D-ribosylamino)pyrimidin-4(3H)-one + H2O <=> 5-Amino-6-(5'-phosphoribosylamino)uracil + Ammonia (R03459, EC 3.5.4.26). Catalysed by diaminohydroxyphosphoribosylaminopyrimidine deaminase / 5-amino-6-(5-phosphoribosylamino)uracil reductase: KPaMU14_06835.
- 5-Amino-6-(5'-phosphoribosylamino)uracil => 5-Amino-6-(5'-phospho-D-ribitylamino)uracil. 5-Amino-6-(5'-phospho-D-ribitylamino)uracil + NADP+ <=> 5-Amino-6-(5'-phosphoribosylamino)uracil + NADPH + H+ (R03458, EC 1.1.1.193). Catalysed by diaminohydroxyphosphoribosylaminopyrimidine deaminase / 5-amino-6-(5-phosphoribosylamino)uracil reductase: KPaMU14_06835.
- D-Ribulose 5-phosphate => L-3,4-Dihydroxybutan-2-one 4-phosphate. D-Ribulose 5-phosphate <=> L-3,4-Dihydroxybutan-2-one 4-phosphate + Formate (R07281, EC 4.1.99.12). Catalysed by 3,4-dihydroxy 2-butanone 4-phosphate synthase: KPaMU14_06830.
- 5-Amino-6-(1-D-ribitylamino)uracil + L-3,4-Dihydroxybutan-2-one 4-phosphate => 6,7-Dimethyl-8-(D-ribityl)lumazine. 5-Amino-6-(1-D-ribitylamino)uracil + L-3,4-Dihydroxybutan-2-one 4-phosphate <=> 6,7-Dimethyl-8-(D-ribityl)lumazine + 2 H2O + Orthophosphate (R04457, EC 2.5.1.78). Catalysed by 6,7-dimethyl-8-ribityllumazine synthase: KPaMU14_06820.
- Riboflavin => FMN. ATP + Riboflavin <=> ADP + FMN (R00549, EC 2.7.1.26). Catalysed by riboflavin kinase / FMN adenylyltransferase: KPaMU14_08100.
- FMN => FAD. ATP + FMN <=> Diphosphate + FAD (R00161, EC 2.7.7.2). Catalysed by riboflavin kinase / FMN adenylyltransferase: KPaMU14_08100.
- 2-Methoxy-6-all-trans-polyprenyl-1,4-benzoquinol => 5-Methoxy-2-methyl-3-(all-trans-polyprenyl)benzene-1,4-diol. S-Adenosyl-L-methionine + 2-Methoxy-6-all-trans-polyprenyl-1,4-benzoquinol <=> S-Adenosyl-L-homocysteine + 5-Methoxy-2-methyl-3-(all-trans-polyprenyl)benzene-1,4-diol (R09737, EC 2.1.1.201). Catalysed by demethylmenaquinone methyltransferase / 2-methoxy-6-polyprenyl-1,4-benzoquinol methylase: KPaMU14_10250.
- Nicotinate D-ribonucleotide => Deamino-NAD+. ATP + Nicotinate D-ribonucleotide <=> Diphosphate + Deamino-NAD+ (R03005, EC 2.7.7.18). Catalysed by nicotinate-nucleotide adenylyltransferase: KPaMU14_05240.
- Deamino-NAD+ => NAD+. ATP + Deamino-NAD+ + Ammonia <=> AMP + Diphosphate + NAD+ (R00189, EC 6.3.1.5). Catalysed by NAD+ synthase: KPaMU14_11525.
- D-Fructose 6-phosphate => D-Mannose 6-phosphate. D-Mannose 6-phosphate <=> D-Fructose 6-phosphate (R00772, EC 5.3.1.8). Catalysed by mannose-6-phosphate isomerase: KPaMU14_11055.
- D-Glucose 1-phosphate => UDP-glucose. UTP + D-Glucose 1-phosphate <=> Diphosphate + UDP-glucose (R00289, EC 2.7.7.9). Catalysed by UTP--glucose-1-phosphate uridylyltransferase: KPaMU14_09555.
- UDP-glucose => UDP-glucuronate. UDP-glucose + H2O + 2 NAD+ <=> UDP-glucuronate + 2 NADH + 2 H+ (R00286, EC 1.1.1.22). Catalysed by UDPglucose 6-dehydrogenase: KPaMU14_04505.
- 2-Oxo-3-hydroxy-4-phosphobutanoate <=> O-Phospho-4-hydroxy-L-threonine. O-Phospho-4-hydroxy-L-threonine + 2-Oxoglutarate <=> 2-Oxo-3-hydroxy-4-phosphobutanoate + L-Glutamate (R05085, EC 2.6.1.52). Catalysed by phosphoserine aminotransferase: KPaMU14_02385.
- GTP => (8S)-3',8-Cyclo-7,8-dihydroguanosine 5'-triphosphate. GTP + S-Adenosyl-L-methionine + Reduced acceptor <=> (8S)-3',8-Cyclo-7,8-dihydroguanosine 5'-triphosphate + 5'-Deoxyadenosine + L-Methionine + Acceptor (R09394, EC 4.1.99.22). Catalysed by GTP 3',8-cyclase: KPaMU14_01165.
- (8S)-3',8-Cyclo-7,8-dihydroguanosine 5'-triphosphate => Precursor Z. (8S)-3',8-Cyclo-7,8-dihydroguanosine 5'-triphosphate + H2O <=> Precursor Z + Diphosphate (R11372, EC 4.6.1.17). Catalysed by cyclic pyranopterin monophosphate synthase: KPaMU14_01220.
- Adenylated molybdopterin => Molybdoenzyme molybdenum cofactor. Adenylated molybdopterin + Molybdate <=> Molybdoenzyme molybdenum cofactor + AMP + H2O (R09735, EC 2.10.1.1). Catalysed by molybdopterin molybdotransferase: KPaMU14_01150, KPaMU14_01170.
- 3-Aminopropanal => beta-Alanine. 3-Aminopropanal + NAD+ + H2O <=> beta-Alanine + NADH + H+ (R00904, EC 1.2.1.3). Catalysed by aldehyde dehydrogenase (NAD+): KPaMU14_05335, KPaMU14_05395.
- 8-Amino-7-(carboxyamino)nonanoate => Dethiobiotin. 8-Amino-7-(carboxyamino)nonanoate + ATP <=> Dethiobiotin + ADP + Orthophosphate (R12934, EC 6.3.3.3). Catalysed by dethiobiotin synthetase: KPaMU14_08375.
- Dihydrolipoylprotein => Enzyme N6-(dihydrolipoyl)lysine. Dihydrolipoylprotein + Lipoyl-carrier protein E2 <=> Glycine cleavage system H + Enzyme N6-(dihydrolipoyl)lysine (R12432, EC 2.3.1.204). Catalysed by lipoyl-[GcvH]:protein N-lipoyltransferase: KPaMU14_07405.
- D-Ribose 5-phosphate + D-Glyceraldehyde 3-phosphate + L-Glutamine => Pyridoxal phosphate. D-Ribose 5-phosphate + D-Glyceraldehyde 3-phosphate + L-Glutamine <=> Pyridoxal phosphate + L-Glutamate + 3 H2O + Orthophosphate (R10089, EC 4.3.3.6). Catalysed by pyridoxal 5'-phosphate synthase pdxS subunit: KPaMU14_00745; pyridoxal 5'-phosphate synthase pdxT subunit: KPaMU14_00750.
- Chorismate => 4-Amino-4-deoxychorismate. Chorismate + L-Glutamine <=> 4-Amino-4-deoxychorismate + L-Glutamate (R01716, EC 2.6.1.85). Catalysed by para-aminobenzoate synthetase component II: KPaMU14_01000.
- 4-Amino-4-deoxychorismate => 4-Aminobenzoate. 4-Amino-4-deoxychorismate <=> 4-Aminobenzoate + Pyruvate (R05553, EC 4.1.3.38). Catalysed by 4-amino-4-deoxychorismate lyase: KPaMU14_08300.
- Phylloquinone => Phylloquinol. Phylloquinone + NADH + H+ <=> Phylloquinol + NAD+ (R03816, EC 1.6.5.2). Catalysed by NAD(P)H dehydrogenase (quinone): KPaMU14_05295.
- Heme => Heme O. Heme + H2O + trans,trans-Farnesyl diphosphate <=> Heme O + Diphosphate (R07411, EC 2.5.1.141). Catalysed by heme o synthase: KPaMU14_06175.
- Heme O => Heme A. Heme O + H2O + 2 Acceptor <=> Heme A + 2 Reduced acceptor (R07412, EC 1.17.99.9). Catalysed by heme a synthase: KPaMU14_06195.
- GTP => 7,8-Dihydroneopterin 3'-triphosphate. GTP + H2O <=> 7,8-Dihydroneopterin 3'-triphosphate + Formate (R00424, EC 3.5.4.16). Catalysed by GTP cyclohydrolase IA: KPaMU14_01550.
- 4-Methyl-5-(2-phosphooxyethyl)thiazole + 4-Amino-5-hydroxymethyl-2-methylpyrimidine diphosphate => Thiamin monophosphate. 4-Amino-5-hydroxymethyl-2-methylpyrimidine diphosphate + 4-Methyl-5-(2-phosphooxyethyl)thiazole <=> Diphosphate + Thiamin monophosphate (R03223, EC 2.5.1.3). Catalysed by thiamine-phosphate pyrophosphorylase: KPaMU14_05200, KPaMU14_08490.
- Menaquinone => Menaquinol. Menaquinone + H+ + NADH <=> Menaquinol + NAD+ (R02964, EC 1.6.5.2). Catalysed by NAD(P)H dehydrogenase (quinone): KPaMU14_05295.
- NAD+ => NADP+. ATP + NAD+ <=> ADP + NADP+ (R00104, EC 2.7.1.23). Catalysed by NAD+ kinase: KPaMU14_07760.
- Dihydrofolate <=> Folate. Dihydrofolate + NAD+ <=> Folate + NADH + H+ (R02235, EC 1.5.1.3). Catalysed by dihydrofolate reductase: KPaMU14_10105.
- Folate => Tetrahydrofolate. Tetrahydrofolate + 2 NAD+ <=> Folate + 2 NADH + 2 H+ (R00937, EC 1.5.1.3). Catalysed by dihydrofolate reductase: KPaMU14_10105.
- Tetrahydrofolate <=> THF-L-glutamate. ATP + Tetrahydrofolate + L-Glutamate <=> ADP + Orthophosphate + THF-L-glutamate (R00942, EC 6.3.2.17). Catalysed by dihydrofolate synthase / folylpolyglutamate synthase: KPaMU14_05145.
- Folate => Tetrahydrofolate. Tetrahydrofolate + 2 NADP+ <=> Folate + 2 NADPH + 2 H+ (R00940, EC 1.5.1.3). Catalysed by dihydrofolate reductase: KPaMU14_10105.
- Dihydrofolate <=> Folate. Dihydrofolate + NADP+ <=> Folate + NADPH + H+ (R02236, EC 1.5.1.3). Catalysed by dihydrofolate reductase: KPaMU14_10105.
- 4-Amino-5-hydroxymethyl-2-methylpyrimidine => 4-Amino-2-methyl-5-(phosphooxymethyl)pyrimidine. ATP + 4-Amino-5-hydroxymethyl-2-methylpyrimidine <=> ADP + 4-Amino-2-methyl-5-(phosphooxymethyl)pyrimidine (R03471, EC 2.7.1.49). Catalysed by hydroxymethylpyrimidine/phosphomethylpyrimidine kinase: KPaMU14_05205.
- 5-(2-Hydroxyethyl)-4-methylthiazole => 4-Methyl-5-(2-phosphooxyethyl)thiazole. ATP + 5-(2-Hydroxyethyl)-4-methylthiazole <=> ADP + 4-Methyl-5-(2-phosphooxyethyl)thiazole (R04448, EC 2.7.1.50). Catalysed by hydroxyethylthiazole kinase: KPaMU14_05195, KPaMU14_08495.
- Enzyme N6-(dihydrolipoyl)lysine <=> Enzyme N6-(lipoyl)lysine. Enzyme N6-(dihydrolipoyl)lysine + NAD+ <=> Enzyme N6-(lipoyl)lysine + NADH + H+ (R07618, EC 1.8.1.4). Catalysed by dihydrolipoyl dehydrogenase: KPaMU14_07100.
- Pyridoxal <=> Pyridoxal phosphate. ATP + Pyridoxal <=> ADP + Pyridoxal phosphate (R00174, EC 2.7.1.35). Catalysed by pyridoxine kinase: KPaMU14_11215.
- L-Methionine => S-Adenosyl-L-methionine. Orthophosphate + Diphosphate + S-Adenosyl-L-methionine <=> ATP + L-Methionine + H2O (R00177, EC 2.5.1.6). Catalysed by S-adenosylmethionine synthetase: KPaMU14_05740.
- Nicotinamide => Nicotinate. Nicotinamide + H2O <=> Nicotinate + Ammonia (R01268, EC 3.5.1.19). Catalysed by nicotinamidase/pyrazinamidase: KPaMU14_04270.
- Nicotinate => Nicotinate D-ribonucleotide. Nicotinate D-ribonucleotide + Diphosphate + ADP + Orthophosphate <=> Nicotinate + 5-Phospho-alpha-D-ribose 1-diphosphate + ATP + H2O + H+ (R01724, EC 6.3.4.21). Catalysed by nicotinate phosphoribosyltransferase: KPaMU14_04275.
- Pyridoxine <=> Pyridoxine phosphate. ATP + Pyridoxine <=> ADP + Pyridoxine phosphate (R01909, EC 2.7.1.35). Catalysed by pyridoxine kinase: KPaMU14_11215.
- L-Cysteine => [Enzyme]-S-sulfanylcysteine. [Enzyme]-cysteine + L-Cysteine <=> [Enzyme]-S-sulfanylcysteine + L-Alanine (R07460, EC 2.8.1.7). Catalysed by cysteine desulfurase: KPaMU14_03675.
- Octanoic acid => [Lipoyl-carrier protein E2]-N6-octanoyl-L-lysine. ATP + Octanoic acid + Lipoyl-carrier protein E2 <=> [Lipoyl-carrier protein E2]-N6-octanoyl-L-lysine + AMP + Diphosphate (R12429, EC 6.3.1.20). Catalysed by lipoate---protein ligase: KPaMU14_08970.
- 7,8-Dihydrobiopterin => Tetrahydrobiopterin. Tetrahydrobiopterin + NADP+ <=> 7,8-Dihydrobiopterin + NADPH + H+ (R11765, EC 1.5.1.3). Catalysed by dihydrofolate reductase: KPaMU14_10105.
- THF-polyglutamate <=> THF-polyglutamate. ATP + THF-polyglutamate(n) + L-Glutamate <=> ADP + Orthophosphate + THF-polyglutamate(n+1) (R04241, EC 6.3.2.17). Catalysed by dihydrofolate synthase / folylpolyglutamate synthase: KPaMU14_05145.

Modules complete in this genome:
- Tetrahydrofolate biosynthesis, GTP => THF (M00126)
- Adenine ribonucleotide biosynthesis, IMP => ADP,ATP (M00049)
- Pyrimidine ribonucleotide biosynthesis, UMP => UDP/UTP,CDP/CTP (M00052)
- Coenzyme A biosynthesis, pantothenate => CoA (M00120)
- Biotin biosynthesis, pimeloyl-ACP/CoA => biotin (M00123)
- Lipoic acid biosynthesis, plants and bacteria, octanoyl-ACP => dihydrolipoyl-E2/H (M00881)
- Pyridoxal phosphate biosynthesis, R5P + glyceraldehyde-3P + glutamine => pyridoxal-P (M00916)
